Mergem of model_cgriseus translated to metanetx (mergem v1.1.0) (natJimenez/eukaryo_methods): Reactions with no subsystem (part 8 of 10)
Organism: an organism or community that the file does not name
1191 reactions and 1516 genes.

871. Nucleoside triphosphate + H2O <=> NDP + Orthophosphate (R02319__cytop), EC 3.6.1.15
   Nucleoside triphosphate + H2O ⇌ Orthophosphate + NDP  (cytoplasmic)
   Genes: EGV91975_1 or EGW03340_1 or EGW10739_1 or EGW12530_1
   KEGG R02319

872. Nucleoside triphosphate + Deoxycytidine <=> NDP + dCMP (R02321__cytop)
   Nucleoside triphosphate + Deoxycytidine ⇌ dCMP + NDP  (cytoplasmic)
   KEGG R02321

873. ATP + Long-chain fatty acid + CoA <=> AMP + Diphosphate + Long-chain acyl-CoA (R00390__mito), EC 6.2.1.3
   ATP + CoA + Long-chain fatty acid ⇌ Long-chain acyl-CoA + Diphosphate + AMP  (mitochondria)
   Genes: EGW06764_1 or EGV97477_1 or EGW09791_1 or EGV93737_1 or EGV94850_1 or EGV97479_1 or EGW04828_1 or EGW13058_1 or EGW00180_1 or EGV92075_1 or EGW03749_1 or EGW04830_1 or EGW13805_1 or EGV98135_1 or EGW04996_1 or EGW08818_1 or EGW09792_1
   KEGG R00390

874. Long-chain acyl-CoA + 2 NADPH + 2 H+ <=> Long-chain alcohol + 2 NADP+ + CoA (R10104__mito), EC 1.2.1.84
   2 NADPH + Long-chain acyl-CoA + 2 H+ ⇌ CoA + Long-chain alcohol + 2 NADP+  (mitochondria)
   Genes: EGV91562_1 or EGW04610_1 or EGW14513_1
   KEGG R10104

875. 12(S)-HPETE <=> 12-OxoETE + H2O (R13045__cytop), EC 4.2.1.152
   12(S)-HPETE ⇌ H2O + 12-OxoETE  (cytoplasmic)
   Genes: EGV93515_1 or EGW02098_1 or EGW02097_1
   KEGG R13045

876. 12(R)-HPETE <=> 12-OxoETE + H2O (R13044__cytop), EC 4.2.1.152
   12(R)-HPETE ⇌ H2O + 12-OxoETE  (cytoplasmic)
   Genes: EGW02097_1 or EGV93515_1 or EGW02098_1
   KEGG R13044

877. Dihydrolipoamide + NAD+ <=> Lipoamide + NADH + H+ (R01698__mito), EC 1.8.1.4
   NAD+ + Dihydrolipoamide ⇌ Lipoamide + H+ + NADH  (mitochondria)
   Genes: EGV93120_1 or EGV96423_1
   KEGG R01698

878. ATP + Medium-chain fatty acid + CoA <=> AMP + Diphosphate + Medium-chain acyl-CoA (R00389__cytop)
   CoA + ATP + Medium-chain fatty acid ⇌ Diphosphate + AMP + Medium-chain acyl-CoA  (cytoplasmic)
   KEGG R00389

879. 1-Octanol + NAD+ <=> Octanal + NADH + H+ (R02878__extr), EC 1.1.1.1
   NAD+ + 1-Octanol ⇌ NADH + Octanal + H+  (extracellular)
   Genes: EGV91949_1 or EGW12439_1 or EGW14413_1 or EGW15117_1 or EGW15111_1 or EGW03288_1 or EGW03289_1
   KEGG R02878

880. 3alpha,7alpha,26-Trihydroxy-5beta-cholestane + NAD+ <=> 3alpha,7alpha-Dihydroxy-5beta-cholestan-26-al + NADH + H+ (R04805__extr), EC 1.1.1.1
   3alpha,7alpha,26-Trihydroxy-5beta-cholestane + NAD+ ⇌ NADH + H+ + 3alpha,7alpha-Dihydroxy-5beta-cholestan-26-al  (extracellular)
   Genes: EGV91949_1 or EGW14413_1 or EGW03288_1 or EGW03289_1 or EGW15111_1 or EGW15117_1 or EGW12439_1
   KEGG R04805

881. N-Acyl-D-glucosamine <=> N-Acyl-D-mannosamine (R02652__cytop), EC 5.1.3.8
   N-Acyl-D-glucosamine ⇌ N-Acyl-D-mannosamine  (cytoplasmic)
   Genes: EGV92088_1 or EGV92087_1 or EGV94541_1
   KEGG R02652

882. ATP + N-Acyl-D-mannosamine <=> ADP + N-Acyl-D-mannosamine 6-phosphate (R02650__cytop), EC 2.7.1.60
   ATP + N-Acyl-D-mannosamine ⇌ ADP + N-Acyl-D-mannosamine 6-phosphate  (cytoplasmic)
   Genes: EGW09933_1 or EGW11143_1
   KEGG R02650

883. Glycoprotein N-acetyl-D-glucosaminyl-phospho-D-mannose + H2O <=> N-Acetyl-D-glucosamine + Glycoprotein phospho-D-mannose (R04373__cytop), EC 3.1.4.45
   H2O + Glycoprotein N-acetyl-D-glucosaminyl-phospho-D-mannose ⇌ Glycoprotein phospho-D-mannose + N-Acetyl-D-glucosamine  (cytoplasmic)
   Genes: EGW10571_1
   KEGG R04373

884. UDP-alpha-D-galactose + N-Acetyl-D-glucosamine <=> UDP + N-Acetyllactosamine (R01205__cytop), EC 2.4.1.90
   UDP-alpha-D-galactose + N-Acetyl-D-glucosamine ⇌ UDP + N-Acetyllactosamine  (cytoplasmic)
   Genes: EGW05509_1 or EGW08561_1 or EGW02404_1 or EGW08108_1 or EGW08775_1 or EGW13248_1
   KEGG R01205

885. CMP-N-acetylneuraminate + N-Acetyllactosamine <=> CMP + alpha-N-Acetylneuraminyl-2,6-beta-D-galactosyl-1,4-N-acetyl-beta-D-glucosamine (R04532__cytop), EC 2.4.3.1
   CMP-N-acetylneuraminate + N-Acetyllactosamine ⇌ alpha-N-Acetylneuraminyl-2,6-beta-D-galactosyl-1,4-N-acetyl-beta-D-glucosamine + CMP  (cytoplasmic)
   Genes: EGV98818_1 or EGW01981_1
   KEGG R04532

886. UDP-alpha-D-galactose + N-Acetyllactosamine <=> UDP + alpha-D-Galactosyl-1,3-beta-D-galactosyl-1,4-N-acetyl-D-glucosamine (R04531__cytop), EC 2.4.1.87
   UDP-alpha-D-galactose + N-Acetyllactosamine ⇌ UDP + alpha-D-Galactosyl-1,3-beta-D-galactosyl-1,4-N-acetyl-D-glucosamine  (cytoplasmic)
   Genes: EGV99699_1 or EGW00091_1 or EGW13702_1 or EGW07230_1 or EGW10041_1 or EGW14229_1 or EGW06903_1 or EGV99698_1
   KEGG R04531

887. [Protein]-3-O-(N-acetyl-D-glucosaminyl)-L-threonine + H2O <=> [Protein]-L-threonine + N-Acetyl-D-glucosamine (R09673__cytop), EC 3.2.1.169
   [Protein]-3-O-(N-acetyl-D-glucosaminyl)-L-threonine + H2O ⇌ [Protein]-L-threonine + N-Acetyl-D-glucosamine  (cytoplasmic)
   Genes: EGV98241_1
   KEGG R09673

888. [Protein]-3-O-(N-acetyl-D-glucosaminyl)-L-serine + H2O <=> [Protein]-L-serine + N-Acetyl-D-glucosamine (R09672__cytop), EC 3.2.1.169
   [Protein]-3-O-(N-acetyl-D-glucosaminyl)-L-serine + H2O ⇌ [Protein]-L-serine + N-Acetyl-D-glucosamine  (cytoplasmic)
   Genes: EGV98241_1
   KEGG R09672

889. UDP-N-acetyl-alpha-D-glucosamine + [Protein]-L-serine <=> UDP + [Protein]-3-O-(N-acetyl-D-glucosaminyl)-L-serine (R09676__cytop), EC 2.4.1.255
   [Protein]-L-serine + UDP-N-acetyl-alpha-D-glucosamine ⇌ UDP + [Protein]-3-O-(N-acetyl-D-glucosaminyl)-L-serine  (cytoplasmic)
   Genes: I79_000378 or EGW13500_1
   KEGG R09676

890. Dolichyl phosphate D-mannose + [Protein]-L-serine <=> Dolichyl phosphate + 3-O-(alpha-D-Mannosyl)-L-serinyl-[protein] (R04072__cytop), EC 2.4.1.109
   [Protein]-L-serine + Dolichyl phosphate D-mannose ⇌ Dolichyl phosphate + 3-O-(alpha-D-Mannosyl)-L-serinyl-[protein]  (cytoplasmic)
   Genes: EGV96277_1 or EGW05931_1 or EGW10840_1 or EGW11823_1 or EGW03153_1 or EGW09368_1 or EGW10843_1 or EGV97909_1
   KEGG R04072

891. Dolichyl phosphate D-mannose + [Protein]-L-threonine <=> Dolichyl phosphate + 3-O-(alpha-D-Mannosyl)-L-threonyl-[protein] (R11399__cytop), EC 2.4.1.109
   [Protein]-L-threonine + Dolichyl phosphate D-mannose ⇌ Dolichyl phosphate + 3-O-(alpha-D-Mannosyl)-L-threonyl-[protein]  (cytoplasmic)
   Genes: EGW05931_1 or EGW09368_1 or EGV96277_1 or EGW10840_1 or EGW10843_1 or EGV97909_1 or EGW11823_1 or EGW03153_1
   KEGG R11399

892. UDP-N-acetyl-alpha-D-glucosamine + 3-O-(alpha-D-Mannosyl)-L-threonyl-[protein] <=> UDP + 3-O-[N-Acetyl-beta-D-glucosaminyl-(1->4)-alpha-D-mannosyl]-L-threonyl-[protein] (R10596__cytop), EC 2.4.1.312
   3-O-(alpha-D-Mannosyl)-L-threonyl-[protein] + UDP-N-acetyl-alpha-D-glucosamine ⇌ UDP + 3-O-[N-Acetyl-beta-D-glucosaminyl-(1->4)-alpha-D-mannosyl]-L-threonyl-[protein]  (cytoplasmic)
   Genes: EGW04092_1
   KEGG R10596

893. 3-O-[N-Acetyl-beta-D-glucosaminyl-(1->4)-alpha-D-mannosyl]-L-threonyl-[protein] + UDP-N-acetyl-D-galactosamine <=> 3-O-[N-Acetyl-beta-D-galactosaminyl-(1->3)-N-acetyl-beta-D-glucosaminyl-(1->4)-alpha-D-mannosyl]-L-threonyl-[protein] + UDP (R10620__cytop)
   3-O-[N-Acetyl-beta-D-glucosaminyl-(1->4)-alpha-D-mannosyl]-L-threonyl-[protein] + UDP-N-acetyl-D-galactosamine ⇌ UDP + 3-O-[N-Acetyl-beta-D-galactosaminyl-(1->3)-N-acetyl-beta-D-glucosaminyl-(1->4)-alpha-D-mannosyl]-L-threonyl-[protein]  (cytoplasmic)
   KEGG R10620

894. ATP + 3-O-[N-Acetyl-beta-D-galactosaminyl-(1->3)-N-acetyl-beta-D-glucosaminyl-(1->4)-alpha-D-mannosyl]-L-threonyl-[protein] <=> ADP + 3-O-[N-Acetyl-beta-D-galactosaminyl-(1->3)-N-acetyl-beta-D-glucosaminyl-(1->4)-alpha-D-(6-phospho)mannosyl]-L-threonyl-[protein] (R11400__cytop), EC 2.7.1.183
   ATP + 3-O-[N-Acetyl-beta-D-galactosaminyl-(1->3)-N-acetyl-beta-D-glucosaminyl-(1->4)-alpha-D-mannosyl]-L-threonyl-[protein] ⇌ ADP + 3-O-[N-Acetyl-beta-D-galactosaminyl-(1->3)-N-acetyl-beta-D-glucosaminyl-(1->4)-alpha-D-(6-phospho)mannosyl]-L-threonyl-[protein]  (cytoplasmic)
   Genes: EGV94652_1
   KEGG R11400

895. UDP-N-acetyl-alpha-D-glucosamine + [Protein]-L-threonine <=> UDP + [Protein]-3-O-(N-acetyl-D-glucosaminyl)-L-threonine (R09677__cytop), EC 2.4.1.255
   [Protein]-L-threonine + UDP-N-acetyl-alpha-D-glucosamine ⇌ UDP + [Protein]-3-O-(N-acetyl-D-glucosaminyl)-L-threonine  (cytoplasmic)
   Genes: EGW13500_1 or I79_000378
   KEGG R09677

896. Peptidylproline (omega=180) <=> Peptidylproline (omega=0) (R04273__nucl), EC 5.2.1.8
   Peptidylproline (omega=180) ⇌ Peptidylproline (omega=0)  (nuclear)
   Genes: EGW12099_1 or EGW10659_1 or I79_001023 or EGW09576_1 or EGW07359_1 or EGW09182_1 or EGV94531_1 or EGW03564_1 or EGV96223_1 or EGW02386_1 or EGW03622_1 or EGV98608_1 or EGW02851_1 or EGW06864_1 or EGW00927_1 or EGW04101_1 or EGW14034_1 or EGW09840_1 or EGV91638_1 or EGW12040_1 or EGW08656_1 or EGV98423_1 or EGW10562_1 or I79_000089 or EGV97437_1 or EGV99657_1 or EGV97156_1 or EGW09827_1 or EGV95192_1 or EGV92607_1 or EGW08604_1 or EGW13925_1 or EGV96336_1 or EGW07173_1 or EGW10401_1 or EGV91880_1 or EGV93326_1 or EGW11906_1 or EGW00520_1 or EGW10295_1 or EGW13356_1 or EGW03514_1 or EGW03509_1 or EGW08023_1 or EGV92581_1 or EGW01973_1 or EGW04887_1 or I79_001240 or EGW13042_1 or EGV98481_1 or EGW08638_1 or EGV99447_1
   KEGG R04273

897. ATP + Adenylylselenate <=> ADP + 3'-Phosphoadenylylselenate (R04928__cytop), EC 2.7.1.25
   ATP + Adenylylselenate ⇌ 3'-Phosphoadenylylselenate + ADP  (cytoplasmic)
   Genes: EGW04209_1 or EGW10424_1
   KEGG R04928

898. alpha-NADPH + H+ + Oxygen <=> NADP+ + Hydrogen peroxide (R10636__cytop)
   Oxygen + alpha-NADPH + H+ ⇌ NADP+ + Hydrogen peroxide  (cytoplasmic)
   KEGG R10636

899. UDP-N-acetyl-alpha-D-glucosamine + beta-D-Galactosyl-(1->4)-N-acetyl-beta-D-glucosaminyl-(1->3)-beta-D-galactosyl-(1->4)-beta-D-glucosyl-(1<->1)-ceramide <=> UDP + N-Acetyl-D-glucosaminyl-1,3-beta-D-galactosyl-1,4-N-acetyl-beta-D-glucosaminyl-1,3-beta-D-galactosyl-1,4-beta-D-glucosylceramide (R04659__extr), EC 2.4.1.149
   beta-D-Galactosyl-(1->4)-N-acetyl-beta-D-glucosaminyl-(1->3)-beta-D-galactosyl-(1->4)-beta-D-glucosyl-(1<->1)-ceramide + UDP-N-acetyl-alpha-D-glucosamine ⇌ N-Acetyl-D-glucosaminyl-1,3-beta-D-galactosyl-1,4-N-acetyl-beta-D-glucosaminyl-1,3-beta-D-galactosyl-1,4-beta-D-glucosylceramide + UDP  (extracellular)
   Genes: EGW07479_1
   KEGG R04659

900. Dehydroalanine <=> 2-Iminopropanoate (R11100__cytop), EC 4.1.99.1, 4.3.3.8, 4.1.99.2, 4.3.1.17
   Dehydroalanine ⇌ 2-Iminopropanoate  (cytoplasmic)
   Genes: EGW13851_1 or EGW13850_1
   KEGG R11100

901. 4alpha-Carboxy-5alpha-cholesta-8,24-dien-3beta-ol + NADP+ <=> Zymosterone + NADPH + H+ + CO2 (R12404__nucl), EC 1.1.1.170
   NADP+ + 4alpha-Carboxy-5alpha-cholesta-8,24-dien-3beta-ol ⇌ H+ + Zymosterone + NADPH + CO2  (nuclear)
   Genes: EGW03873_1 or EGW05091_1
   KEGG R12404

902. ATP + beta-Adrenergic receptor <=> ADP + Phospho-beta-adrenergic receptor (R03274__extr), EC 2.7.11.15
   ATP + beta-Adrenergic receptor ⇌ ADP + Phospho-beta-adrenergic receptor  (extracellular)
   Genes: EGW07182_1
   KEGG R03274

903. ATP + 3alpha,7alpha,12alpha-Trihydroxy-5beta-cholestanoate + CoA <=> AMP + Diphosphate + 3alpha,7alpha,12alpha-Trihydroxy-5beta-cholestanoyl-CoA (R04580__cytop)
   CoA + ATP + 3alpha,7alpha,12alpha-Trihydroxy-5beta-cholestanoate ⇌ 3alpha,7alpha,12alpha-Trihydroxy-5beta-cholestanoyl-CoA + Diphosphate + AMP  (cytoplasmic)
   KEGG R04580

904. UDP-N-acetyl-alpha-D-glucosamine + beta-D-Mannosyl-R <=> UDP + 4-(N-Acetyl-beta-D-glucosaminyl)-beta-D-mannosyl-R (R07259__cytop), EC 2.4.1.144
   beta-D-Mannosyl-R + UDP-N-acetyl-alpha-D-glucosamine ⇌ UDP + 4-(N-Acetyl-beta-D-glucosaminyl)-beta-D-mannosyl-R  (cytoplasmic)
   Genes: EGW11327_1
   KEGG R07259

905. ATP + Myosin heavy chain <=> ADP + Myosin heavy-chain phosphate (R04023__cytop), EC 2.7.11.7
   Myosin heavy chain + ATP ⇌ ADP + Myosin heavy-chain phosphate  (cytoplasmic)
   Genes: EGW11829_1
   KEGG R04023

906. Ubiquinone + NADH + H+ + 4 H+ <=> Ubiquinol + NAD+ + 4 H+ (R11945__mito), EC 7.1.1.2
   Ubiquinone + NADH ⇌ Ubiquinol + NAD+  (mitochondria)
   Genes: EGW03953_1 or EGW02354_1 or EGW08564_1 or EGW08528_1 or EGW12362_1
   KEGG R11945

907. Biotin amide + H2O <=> Biotin + Ammonia (R01076__cytop), EC 3.5.1.12
   Biotin amide + H2O ⇌ Biotin + Ammonia  (cytoplasmic)
   Genes: EGW05386_1
   KEGG R01076

908. ATP + Biotin + Apo-[methylmalonyl-CoA:pyruvate carboxytransferase] <=> AMP + Diphosphate + [Methylmalonyl-CoA:pyruvate carboxytransferase] (R04563__cytop)
   Apo-[methylmalonyl-CoA:pyruvate carboxytransferase] + Biotin + ATP ⇌ Diphosphate + [Methylmalonyl-CoA:pyruvate carboxytransferase] + AMP  (cytoplasmic)
   KEGG R04563

909. ATP + Biotin + Apo-[acetyl-CoA:carbon-dioxide ligase (ADP-forming)] <=> AMP + Diphosphate + [Acetyl-CoA:carbon-dioxide ligase (ADP-forming)] (R04562__cytop)
   Apo-[acetyl-CoA:carbon-dioxide ligase (ADP-forming)] + Biotin + ATP ⇌ Diphosphate + [Acetyl-CoA:carbon-dioxide ligase (ADP-forming)] + AMP  (cytoplasmic)
   KEGG R04562

910. ATP + Biotin + Apo-[3-methylcrotonoyl-CoA:carbon-dioxide ligase (ADP-forming)] <=> AMP + Diphosphate + [3-Methylcrotonoyl-CoA:carbon-dioxide ligase (ADP-forming)] (R04604__cytop)
   Biotin + Apo-[3-methylcrotonoyl-CoA:carbon-dioxide ligase (ADP-forming)] + ATP ⇌ Diphosphate + AMP + [3-Methylcrotonoyl-CoA:carbon-dioxide ligase (ADP-forming)]  (cytoplasmic)
   KEGG R04604

911. ATP + Biotin + Apo-[propionyl-CoA:carbon-dioxide ligase (ADP-forming)] <=> AMP + Diphosphate + [Propionyl-CoA:carbon-dioxide ligase (ADP-forming)] (R04582__cytop)
   Biotin + Apo-[propionyl-CoA:carbon-dioxide ligase (ADP-forming)] + ATP ⇌ [Propionyl-CoA:carbon-dioxide ligase (ADP-forming)] + Diphosphate + AMP  (cytoplasmic)
   KEGG R04582

912. ATP + 2-Acylglycerol <=> ADP + 2-Acyl-sn-glycerol 3-phosphate (R02758__mito), EC 2.7.1.94
   ATP + 2-Acylglycerol ⇌ ADP + 2-Acyl-sn-glycerol 3-phosphate  (mitochondria)
   Genes: EGV94243_1
   KEGG R02758

913. Mycophenolic acid O-acyl-glucuronide + H2O <=> Mycophenolate + D-Glucuronate (R10134__cytop)
   Mycophenolic acid O-acyl-glucuronide + H2O ⇌ D-Glucuronate + Mycophenolate  (cytoplasmic)
   KEGG R10134

914. Lathosterol + CO2 + 4 H2O + 3 NADP+ <=> Methostenol + 3 Oxygen + 3 NADPH + 3 H+ (R04328__mito), EC 1.1.1.270
   CO2 + 4 H2O + Lathosterol + 3 NADP+ ⇌ 3 NADPH + Methostenol + 3 Oxygen + 3 H+  (mitochondria)
   Genes: EGW06167_1
   KEGG R04328

915. GDP-L-fucose + beta-D-Galactosyl-(1->4)-N-acetyl-beta-D-glucosaminyl-R <=> GDP + alpha-L-Fucosyl-(1->2)-beta-D-galactosyl-(1->4)-N-acetyl-beta-D-glucosaminyl-R (R11601__vacu), EC 2.4.1.344
   beta-D-Galactosyl-(1->4)-N-acetyl-beta-D-glucosaminyl-R + GDP-L-fucose ⇌ alpha-L-Fucosyl-(1->2)-beta-D-galactosyl-(1->4)-N-acetyl-beta-D-glucosaminyl-R + GDP  (vacuole)
   Genes: EGW03975_1 or EGW03969_1
   KEGG R11601

916. 3alpha,7alpha,26-Trihydroxy-5beta-cholestane + NAD+ <=> 3alpha,7alpha-Dihydroxy-5beta-cholestan-26-al + NADH + H+ (R04805__cytop), EC 1.1.1.1
   3alpha,7alpha,26-Trihydroxy-5beta-cholestane + NAD+ ⇌ 3alpha,7alpha-Dihydroxy-5beta-cholestan-26-al + NADH + H+  (cytoplasmic)
   Genes: EGW15111_1 or EGW03288_1 or EGW12439_1 or EGW14413_1 or EGW03289_1 or EGW15117_1 or EGV91949_1
   KEGG R04805

917. 3alpha,7alpha-Dihydroxy-5beta-cholestan-26-al + NAD+ + H2O <=> 3alpha,7alpha-Dihydroxy-5beta-cholestanate + NADH + H+ (R04506__cytop), EC 1.2.1.3
   3alpha,7alpha-Dihydroxy-5beta-cholestan-26-al + NAD+ + H2O ⇌ NADH + H+ + 3alpha,7alpha-Dihydroxy-5beta-cholestanate  (cytoplasmic)
   Genes: EGW07431_1 or I79_000170 or EGW12364_1 or EGW01285_1 or EGW04004_1 or EGW14239_1 or I79_000309 or EGW01286_1 or EGW02516_1 or EGV92911_1 or EGV93843_1 or EGW02517_1 or EGW06556_1 or EGW07916_1 or EGW14282_1
   KEGG R04506

918. ATP + 3alpha,7alpha-Dihydroxy-5beta-cholestanate + CoA <=> AMP + Diphosphate + 3alpha,7alpha-Dihydroxy-5beta-cholestanoyl-CoA (R04507__cytop), EC 6.2.1.28
   CoA + ATP + 3alpha,7alpha-Dihydroxy-5beta-cholestanate ⇌ Diphosphate + AMP + 3alpha,7alpha-Dihydroxy-5beta-cholestanoyl-CoA  (cytoplasmic)
   KEGG R04507

919. Tetradecanoyl-CoA + N-Terminal-glycyl-[protein] <=> CoA + N-Terminal-N-tetradecanoylglycyl-[protein] (R03992__nucl), EC 2.3.1.97
   N-Terminal-glycyl-[protein] + Tetradecanoyl-CoA ⇌ CoA + N-Terminal-N-tetradecanoylglycyl-[protein]  (nuclear)
   Genes: EGV95455_1 or EGV97656_1 or EGV95456_1 or EGV97655_1 or EGW08202_1 or EGW03262_1 or EGW08201_1
   KEGG R03992

920. 3-Guanidinopropanoate + H2O <=> beta-Alanine + Urea (R00913__vacu), EC 3.5.3.17
   3-Guanidinopropanoate + H2O ⇌ Urea + beta-Alanine  (vacuole)
   Genes: EGW08158_1
   KEGG R00913

921. NADPH + NAD+ + H+ <=> NADP+ + NADH + H+ (R13176__mito), EC 7.1.1.1
   NADPH + NAD+ ⇌ NADP+ + NADH  (mitochondria)
   Genes: EGW00725_1 or EGW15124_1 or EGW15119_1
   KEGG R13176

922. beta-Lactam + H2O <=> Substituted beta-amino acid (R03743__nucl), EC 3.5.2.6
   beta-Lactam + H2O ⇌ Substituted beta-amino acid  (nuclear)
   Genes: EGW13321_1 or EGW08735_1 or EGW05958_1
   KEGG R03743

923. tRNA uridine <=> tRNA pseudouridine (R03020__mito), EC 5.4.99.12
   tRNA uridine ⇌ tRNA pseudouridine  (mitochondria)
   Genes: EGW07780_1
   KEGG R03020

924. alpha-Amino acid + H2O + Oxygen <=> 2-Oxo acid + Ammonia + Hydrogen peroxide (R06124__pero), EC 1.4.3.3
   Oxygen + H2O + alpha-Amino acid ⇌ 2-Oxo acid + Ammonia + Hydrogen peroxide  (peroxisome)
   Genes: EGV98859_1 or EGW10626_1
   KEGG R06124

925. (S)-2-Hydroxyacid + Oxygen <=> 2-Oxo acid + Hydrogen peroxide (R01341__pero), EC 1.1.3.15
   Oxygen + (S)-2-Hydroxyacid ⇌ 2-Oxo acid + Hydrogen peroxide  (peroxisome)
   Genes: I79_000442
   KEGG R01341

926. D-Amino acid + H2O + Oxygen <=> 2-Oxo acid + Ammonia + Hydrogen peroxide (R01340__pero), EC 1.4.3.3
   Oxygen + D-Amino acid + H2O ⇌ 2-Oxo acid + Ammonia + Hydrogen peroxide  (peroxisome)
   Genes: EGW10626_1 or EGV98859_1
   KEGG R01340

927. UDP-glucuronate + N-Acetyl-beta-D-galactosaminyl-(1->4)-beta-D-glucuronosylproteoglycan <=> UDP + beta-D-Glucuronosyl-(1->3)-N-acetyl-beta-D-galactosaminyl-(1->4)-beta-D-glucuronosylproteoglycan (R07336__cytop), EC 2.4.1.226
   UDP-glucuronate + N-Acetyl-beta-D-galactosaminyl-(1->4)-beta-D-glucuronosylproteoglycan ⇌ UDP + beta-D-Glucuronosyl-(1->3)-N-acetyl-beta-D-galactosaminyl-(1->4)-beta-D-glucuronosylproteoglycan  (cytoplasmic)
   Genes: EGV91779_1 or EGW04594_1 or EGV99421_1 or EGV97756_1 or EGW07808_1
   KEGG R07336

928. (3S)-3-Hydroxyacyl-CoA <=> (3E)-3-Enoyl-CoA + H2O (R07314__cytop)
   (3S)-3-Hydroxyacyl-CoA ⇌ (3E)-3-Enoyl-CoA + H2O  (cytoplasmic)
   KEGG R07314

929. (3E)-3-Enoyl-CoA + NADP+ <=> (2E,4E)-2,4-Dienoyl-CoA + NADPH + H+ (R12629__cytop), EC 1.3.1.124
   NADP+ + (3E)-3-Enoyl-CoA ⇌ NADPH + (2E,4E)-2,4-Dienoyl-CoA + H+  (cytoplasmic)
   Genes: EGW01425_1 or EGW04366_1
   KEGG R12629

930. (3E)-3-Enoyl-CoA + NADP+ <=> (2E,4Z)-2,4-Dienoyl-CoA + NADPH + H+ (R12630__cytop), EC 1.3.1.124
   NADP+ + (3E)-3-Enoyl-CoA ⇌ NADPH + (2E,4Z)-2,4-Dienoyl-CoA + H+  (cytoplasmic)
   Genes: EGW01425_1 or EGW04366_1
   KEGG R12630

931. Lutein <=> meso-Zeaxanthin (R12003__extr), EC 5.3.3.22
   Lutein ⇌ meso-Zeaxanthin  (extracellular)
   Genes: I79_000299 or EGW03823_1 or EGV93975_1
   KEGG R12003

932. 8-Oxo-GDP + H2O <=> 8-Oxo-GMP + Orthophosphate (R12595__pero), EC 3.6.1.58
   8-Oxo-GDP + H2O ⇌ 8-Oxo-GMP + Orthophosphate  (peroxisome)
   Genes: EGV91958_1 or EGV95430_1
   KEGG R12595

933. ATP + 5'-Dephospho-DNA <=> ADP + 5'-Phospho-DNA (R03840__nucl), EC 2.7.1.78
   5'-Dephospho-DNA + ATP ⇌ ADP + 5'-Phospho-DNA  (nuclear)
   Genes: EGW09619_1 or EGW13428_1
   KEGG R03840

934. (R)-Mevalonate + NAD+ <=> Mevaldate + NADH + H+ (R02246__extr), EC 1.1.1.1
   (R)-Mevalonate + NAD+ ⇌ NADH + H+ + Mevaldate  (extracellular)
   Genes: EGW12439_1 or EGV91949_1 or EGW15111_1 or EGW03288_1 or EGW14413_1 or EGW15117_1 or EGW03289_1
   KEGG R02246

935. Acyl-CoA + Oxygen <=> trans-2,3-Dehydroacyl-CoA + Hydrogen peroxide (R00388__cytop)
   Acyl-CoA + Oxygen ⇌ Hydrogen peroxide + trans-2,3-Dehydroacyl-CoA  (cytoplasmic)
   KEGG R00388

936. (3R)-3-Hydroxyacyl-CoA <=> trans-2,3-Dehydroacyl-CoA + H2O (R09698__cytop)
   (3R)-3-Hydroxyacyl-CoA ⇌ H2O + trans-2,3-Dehydroacyl-CoA  (cytoplasmic)
   KEGG R09698

937. 2-Propynal + NAD+ + H2O <=> Propynoate + NADH + H+ (R02940__mito), EC 1.2.1.3
   H2O + NAD+ + 2-Propynal ⇌ H+ + Propynoate + NADH  (mitochondria)
   Genes: I79_000170 or EGV93843_1 or EGW04004_1 or EGV92911_1 or EGW01285_1 or EGW02517_1 or EGW01286_1 or EGW02516_1 or EGW07916_1 or EGW14282_1 or I79_000309 or EGW06556_1 or EGW12364_1 or EGW07431_1 or EGW14239_1
   KEGG R02940

938. 1-Carboxybiuret <=> Biuret + CO2 (R12335__cytop)
   1-Carboxybiuret ⇌ CO2 + Biuret  (cytoplasmic)
   KEGG R12335

939. Methylamine + Oxygen + H2O <=> Formaldehyde + Ammonia + Hydrogen peroxide (R06154__mito), EC 1.4.3.21
   Oxygen + H2O + Methylamine ⇌ Hydrogen peroxide + Formaldehyde + Ammonia  (mitochondria)
   Genes: EGV91793_1 or EGV97091_1 or EGW08065_1 or EGW08067_1 or EGV91792_1 or EGV97092_1
   KEGG R06154

940. UDP-N-acetyl-alpha-D-glucosamine + alpha-D-Mannosyl-1,6-(N-acetyl-beta-D-glucosaminyl-1,2-alpha-D-mannosyl-1,3)-beta-D-mannosyl-R <=> UDP + N-Acetyl-beta-D-glucosaminyl-1,2-alpha-D-mannosyl-1,6-(N-acetyl-beta-D-glucosaminyl-1,2-alpha-D-mannosyl-1,3)-beta-D-mannosyl-R (R04653__cytop), EC 2.4.1.143
   UDP-N-acetyl-alpha-D-glucosamine + alpha-D-Mannosyl-1,6-(N-acetyl-beta-D-glucosaminyl-1,2-alpha-D-mannosyl-1,3)-beta-D-mannosyl-R ⇌ UDP + N-Acetyl-beta-D-glucosaminyl-1,2-alpha-D-mannosyl-1,6-(N-acetyl-beta-D-glucosaminyl-1,2-alpha-D-mannosyl-1,3)-beta-D-mannosyl-R  (cytoplasmic)
   Genes: EGW09264_1
   KEGG R04653

941. 3,5-Dehydroshikimate <=> Gallate (R12886__cytop)
   3,5-Dehydroshikimate ⇌ Gallate  (cytoplasmic)
   KEGG R12886

942. Acetyl-CoA + Aniline <=> CoA + Acetanilide (R02387__nucl), EC 2.3.1.5
   Aniline + Acetyl-CoA ⇌ CoA + Acetanilide  (nuclear)
   Genes: EGW13872_1 or EGW13873_1
   KEGG R02387

943. UTP + AMP <=> UDP + ADP (R00157__nucl), EC 2.7.4.10
   AMP + UTP ⇌ ADP + UDP  (nuclear)
   Genes: EGW06078_1 or EGV95052_1 or EGV99751_1
   KEGG R00157

944. ATP + GTP <=> 2 Diphosphate + Cyclic GMP-AMP (R10462__cytop)
   GTP + ATP ⇌ 2 Diphosphate + Cyclic GMP-AMP  (cytoplasmic)
   KEGG R10462

945. Tetradecanoyl-CoA + N-Terminal-glycyl-[protein] <=> CoA + N-Terminal-N-tetradecanoylglycyl-[protein] (R03992__cytop), EC 2.3.1.97
   Tetradecanoyl-CoA + N-Terminal-glycyl-[protein] ⇌ N-Terminal-N-tetradecanoylglycyl-[protein] + CoA  (cytoplasmic)
   Genes: EGW03262_1 or EGV95456_1 or EGW08202_1 or EGV97656_1 or EGV95455_1 or EGV97655_1 or EGW08201_1
   KEGG R03992

946. Peptidylproline (omega=180) <=> Peptidylproline (omega=0) (R04273__cytop), EC 5.2.1.8
   Peptidylproline (omega=180) ⇌ Peptidylproline (omega=0)  (cytoplasmic)
   Genes: EGW07359_1 or EGV99447_1 or EGW02851_1 or EGW13042_1 or EGV96223_1 or EGW12040_1 or EGW06864_1 or EGV92581_1 or EGV99657_1 or I79_001023 or EGW08638_1 or EGW07173_1 or EGW10401_1 or EGW11906_1 or EGV95192_1 or EGV98608_1 or EGW01973_1 or I79_000089 or EGV91880_1 or EGV96336_1 or EGW09576_1 or EGW09827_1 or I79_001240 or EGW00520_1 or EGW09840_1 or EGV97156_1 or EGW13356_1 or EGW03564_1 or EGW08604_1 or EGV97437_1 or EGV92607_1 or EGV93326_1 or EGW10295_1 or EGW03622_1 or EGW08656_1 or EGW10659_1 or EGW00927_1 or EGW04887_1 or EGW14034_1 or EGW13925_1 or EGW02386_1 or EGV98423_1 or EGW10562_1 or EGW08023_1 or EGV94531_1 or EGV98481_1 or EGW04101_1 or EGV91638_1 or EGW03514_1 or EGW09182_1 or EGW12099_1 or EGW03509_1
   KEGG R04273

947. Acetyl-CoA + Hydrazine <=> CoA + Acetylhydrazine (R11902__nucl), EC 2.3.1.5
   Acetyl-CoA + Hydrazine ⇌ CoA + Acetylhydrazine  (nuclear)
   Genes: EGW13872_1 or EGW13873_1
   KEGG R11902

948. (9Z,15Z)-(13S)-12,13-Epoxyoctadeca-9,11,15-trienoic acid + H2O <=> 9-Hydroxy-12-oxo-10(E),15(Z)-octadecadienoic acid (R12140__cytop)
   (9Z,15Z)-(13S)-12,13-Epoxyoctadeca-9,11,15-trienoic acid + H2O ⇌ 9-Hydroxy-12-oxo-10(E),15(Z)-octadecadienoic acid  (cytoplasmic)
   KEGG R12140

949. alpha-NADH + H+ + Oxygen <=> NAD+ + Hydrogen peroxide (R10635__cytop)
   Oxygen + alpha-NADH + H+ ⇌ Hydrogen peroxide + NAD+  (cytoplasmic)
   KEGG R10635

950. 2-Aminobut-2-enoate <=> 2-Iminobutanoate (R11101__cytop), EC 4.3.1.19
   2-Aminobut-2-enoate ⇌ 2-Iminobutanoate  (cytoplasmic)
   Genes: EGW13851_1 or EGW13850_1
   KEGG R11101

951. ATP + Long-chain fatty acid + CoA <=> AMP + Diphosphate + Long-chain acyl-CoA (R00390__vacu), EC 6.2.1.3
   ATP + Long-chain fatty acid + CoA ⇌ AMP + Diphosphate + Long-chain acyl-CoA  (vacuole)
   Genes: EGV97477_1 or EGW03749_1 or EGV93737_1 or EGW04828_1 or EGV98135_1 or EGV92075_1 or EGV94850_1 or EGW09791_1 or EGW13805_1 or EGW09792_1 or EGW13058_1 or EGV97479_1 or EGW04996_1 or EGW06764_1 or EGW08818_1 or EGW04830_1 or EGW00180_1
   KEGG R00390

952. Secondary alcohol + NADP+ <=> Ketone + NADPH + H+ (R03557__cytop), EC 1.1.1.184
   NADP+ + Secondary alcohol ⇌ Ketone + NADPH + H+  (cytoplasmic)
   Genes: EGW11568_1 or EGW00848_1 or EGW00847_1 or EGW11570_1 or EGW00854_1 or EGW00850_1 or EGW12318_1 or EGW00852_1 or EGW00851_1 or EGW11572_1 or EGW12588_1 or EGW00853_1
   KEGG R03557

953. Secondary alcohol + NAD+ <=> Ketone + NADH + H+ (R00624__cytop), EC 1.1.1.1
   NAD+ + Secondary alcohol ⇌ Ketone + NADH + H+  (cytoplasmic)
   Genes: EGW03288_1 or EGW12439_1 or EGW15111_1 or EGW15117_1 or EGW14413_1 or EGV91949_1 or EGW03289_1
   KEGG R00624

954. UDP-glucuronate + N-Acetyl-beta-D-galactosaminyl-(1->4)-beta-D-glucuronosylproteoglycan <=> UDP + beta-D-Glucuronosyl-(1->3)-N-acetyl-beta-D-galactosaminyl-(1->4)-beta-D-glucuronosylproteoglycan (R07336__extr), EC 2.4.1.226
   UDP-glucuronate + N-Acetyl-beta-D-galactosaminyl-(1->4)-beta-D-glucuronosylproteoglycan ⇌ UDP + beta-D-Glucuronosyl-(1->3)-N-acetyl-beta-D-galactosaminyl-(1->4)-beta-D-glucuronosylproteoglycan  (extracellular)
   Genes: EGV97756_1 or EGW04594_1 or EGW07808_1 or EGV99421_1 or EGV91779_1
   KEGG R07336

955. [Reduced NADPH---hemoprotein reductase] + Alkane + Oxygen <=> [Oxidized NADPH---hemoprotein reductase] + ROH + H2O (R04122__nucl), EC 1.14.14.1
   Alkane + [Reduced NADPH---hemoprotein reductase] + Oxygen ⇌ [Oxidized NADPH---hemoprotein reductase] + H2O + ROH  (nuclear)
   Genes: EGW10678_1 or EGW10541_1 or EGW14145_1 or EGV93515_1 or EGW12121_1 or EGV97335_1 or EGW02827_1 or EGW13565_1 or EGW06424_1 or EGV95173_1 or EGW03088_1 or EGW14815_1 or EGW04178_1 or EGW06420_1 or EGW14144_1 or EGV95172_1 or EGV96296_1 or EGW10540_1 or EGW12120_1 or EGW10675_1 or EGV95894_1 or EGW10542_1 or EGW10674_1 or EGV93386_1 or EGV95175_1 or EGW12186_1 or EGV95895_1 or EGW12817_1 or EGW12472_1 or EGW02098_1 or EGW04814_1 or EGV99123_1 or EGV99122_1 or EGW06423_1 or EGW10673_1 or EGV95492_1 or EGV95496_1 or EGW06426_1 or EGV95494_1 or EGW13195_1 or EGW07350_1 or EGV95491_1 or EGV99309_1 or EGV94226_1 or EGV97799_1 or EGV97526_1 or EGW04815_1 or EGW12818_1 or EGW02097_1 or EGW14816_1 or EGW12471_1 or EGW15275_1 or EGV95174_1 or EGV97337_1 or EGW10677_1 or EGV95493_1 or EGW12122_1 or EGV95893_1 or EGW03894_1 or EGW10545_1 or EGW06422_1 or EGW10676_1 or EGW06425_1
   KEGG R04122

956. N-Acetylmuramoyl-Ala + H2O <=> N-Acetylmuramate + L-Alanine (R04112__extr), EC 3.5.1.28
   N-Acetylmuramoyl-Ala + H2O ⇌ N-Acetylmuramate + L-Alanine  (extracellular)
   Genes: EGW10419_1 or EGV95490_1 or EGW10421_1
   KEGG R04112

957. 3alpha-Hydroxy-3,5-dihydromonacolin L acid <=> Monacolin L acid + H2O (R10792__cytop), EC 1.14.14.124
   3alpha-Hydroxy-3,5-dihydromonacolin L acid ⇌ Monacolin L acid + H2O  (cytoplasmic)
   KEGG R10792

958. 4'-O-Desmethylpapaveroxine <=> Narcotoline hemiacetal (R11695__cytop)
   4'-O-Desmethylpapaveroxine ⇌ Narcotoline hemiacetal  (cytoplasmic)
   KEGG R11695

959. UDP-N-acetyl-alpha-D-glucosamine + N-Acetyl-D-glucosaminyldiphosphodolichol <=> UDP + N,N'-Diacetylchitobiosyldiphosphodolichol (R04494__nucl), EC 2.4.1.141
   N-Acetyl-D-glucosaminyldiphosphodolichol + UDP-N-acetyl-alpha-D-glucosamine ⇌ N,N'-Diacetylchitobiosyldiphosphodolichol + UDP  (nuclear)
   Genes: EGW08409_1 or EGW08411_1 or EGW00217_1
   KEGG R04494

960. 3-Methyl-2-oxobutanoic acid + Enzyme N6-(lipoyl)lysine <=> [Dihydrolipoyllysine-residue (2-methylpropanoyl)transferase] S-(2-methylpropanoyl)dihydrolipoyllysine + CO2 (R01701__vacu), EC 1.2.4.4
   3-Methyl-2-oxobutanoic acid + Enzyme N6-(lipoyl)lysine ⇌ [Dihydrolipoyllysine-residue (2-methylpropanoyl)transferase] S-(2-methylpropanoyl)dihydrolipoyllysine + CO2  (vacuole)
   Genes: EGV95045_1 or EGV94949_1
   KEGG R01701

961. 7-Methylguanosine 5'-triphospho-5'-oligonucleotide + H2O <=> 7-Methylguanosine 5'-phosphate + Oligonucleotide 5'-diphosphate (R04368__nucl), EC 3.6.1.59
   7-Methylguanosine 5'-triphospho-5'-oligonucleotide + H2O ⇌ Oligonucleotide 5'-diphosphate + 7-Methylguanosine 5'-phosphate  (nuclear)
   Genes: EGW11287_1 or EGW01519_1 or EGW11126_1
   KEGG R04368

962. UDP-N-acetyl-D-galactosamine + D-Glucuronyl-N-acetyl-1,3-beta-D-galactosaminylproteoglycan <=> UDP + N-Acetyl-beta-D-galactosaminyl-1,4-beta-D-glucuronyl-N-acetyl-1,3-beta-D-galactosaminylproteoglycan (R04603__cytop), EC 2.4.1.175
   UDP-N-acetyl-D-galactosamine + D-Glucuronyl-N-acetyl-1,3-beta-D-galactosaminylproteoglycan ⇌ UDP + N-Acetyl-beta-D-galactosaminyl-1,4-beta-D-glucuronyl-N-acetyl-1,3-beta-D-galactosaminylproteoglycan  (cytoplasmic)
   Genes: EGV91779_1 or EGV97756_1 or EGV99421_1 or EGW07808_1 or EGW04594_1
   KEGG R04603

963. (R)-Mevalonate + NADP+ <=> Mevaldate + NADPH + H+ (R02247__cytop), EC 1.1.1.2
   (R)-Mevalonate + NADP+ ⇌ NADPH + Mevaldate + H+  (cytoplasmic)
   Genes: EGW14052_1 or EGW14051_1
   KEGG R02247

964. (R)-Mevalonate + NAD+ <=> Mevaldate + NADH + H+ (R02246__cytop), EC 1.1.1.1
   (R)-Mevalonate + NAD+ ⇌ Mevaldate + NADH + H+  (cytoplasmic)
   Genes: EGW03288_1 or EGW15117_1 or EGV91949_1 or EGW14413_1 or EGW15111_1 or EGW03289_1 or EGW12439_1
   KEGG R02246

965. Epoxide + H2O <=> Glycol (R02822__pero), EC 3.3.2.10
   Epoxide + H2O ⇌ Glycol  (peroxisome)
   Genes: EGW05787_1 or EGV95313_1 or EGV95481_1 or EGW02175_1 or EGW08381_1 or EGW07957_1
   KEGG R02822

966. ATP + tau-Protein <=> ADP + O-Phospho-tau-protein (R03744__cytop), EC 2.7.11.26
   ATP + tau-Protein ⇌ ADP + O-Phospho-tau-protein  (cytoplasmic)
   Genes: EGV99723_1 or EGW05339_1
   KEGG R03744

967. L-Arginine + H2O + Oxygen <=> 5-Guanidino-2-oxopentanoate + Ammonia + Hydrogen peroxide (R11604__nucl), EC 1.4.3.25
   H2O + L-Arginine + Oxygen ⇌ Ammonia + 5-Guanidino-2-oxopentanoate + Hydrogen peroxide  (nuclear)
   Genes: EGW13432_1
   KEGG R11604

968. UDP-alpha-D-galactose + N-Acetyl-beta-D-glucosaminyl-glycopeptide <=> UDP + beta-D-Galactosyl-1,4-N-acetyl-beta-D-glucosaminylglycopeptide (R04495__cytop), EC 2.4.1.38
   UDP-alpha-D-galactose + N-Acetyl-beta-D-glucosaminyl-glycopeptide ⇌ UDP + beta-D-Galactosyl-1,4-N-acetyl-beta-D-glucosaminylglycopeptide  (cytoplasmic)
   Genes: EGW13248_1 or EGW05509_1 or EGW08108_1 or EGW02404_1 or EGW08775_1
   KEGG R04495

969. [Sulfur-carrier protein]-Gly-NH-CH2-C(O)-S-L-cysteine <=> [Sulfur-carrier protein]-Gly-Gly-L-Cys (R11523__cytop), EC 3.13.1.6
   [Sulfur-carrier protein]-Gly-NH-CH2-C(O)-S-L-cysteine ⇌ [Sulfur-carrier protein]-Gly-Gly-L-Cys  (cytoplasmic)
   KEGG R11523

970. 2,4-Dichloro-2,5-dihydro-5-oxofuran-2-acetate <=> cis-2-Chloro-4-carboxymethylenebut-2-en-1,4-olide + Hydrochloric acid (R10097__cytop)
   2,4-Dichloro-2,5-dihydro-5-oxofuran-2-acetate ⇌ cis-2-Chloro-4-carboxymethylenebut-2-en-1,4-olide + Hydrochloric acid  (cytoplasmic)
   KEGG R10097

971. Episterone + NADPH + H+ <=> Episterol + NADP+ (R12400__mito), EC 1.1.1.270
   NADPH + H+ + Episterone ⇌ Episterol + NADP+  (mitochondria)
   Genes: EGW06167_1
   KEGG R12400

972. Nitroxyl + 2 Ferrocytochrome c + Oxygen + H+ <=> Nitrite + 2 Ferricytochrome c + H2O (R10914__cytop), EC 1.7.3.6
   Nitroxyl + Oxygen + 2 Ferrocytochrome c + H+ ⇌ 2 Ferricytochrome c + H2O + Nitrite  (cytoplasmic)
   KEGG R10914

973. L-Tyrosine + Tetrahydropteridine + Oxygen <=> 3,4-Dihydroxy-L-phenylalanine + 4a-Hydroxy-5,6,7,8-tetrahydropteridine (R12541__mito), EC 1.14.16.2
   L-Tyrosine + Oxygen + Tetrahydropteridine ⇌ 4a-Hydroxy-5,6,7,8-tetrahydropteridine + 3,4-Dihydroxy-L-phenylalanine  (mitochondria)
   Genes: EGV93305_1 or EGV93242_1 or EGW08476_1
   KEGG R12541

974. ATP + RNA 3'-terminal-phosphate <=> AMP + Diphosphate + RNA terminal-2',3'-cyclic-phosphate (R04274__cytop)
   RNA 3'-terminal-phosphate + ATP ⇌ Diphosphate + RNA terminal-2',3'-cyclic-phosphate + AMP  (cytoplasmic)
   KEGG R04274

975. UDP-N-acetyl-alpha-D-glucosamine + 1-Phosphatidyl-D-myo-inositol <=> UDP + N-Acetyl-D-glucosaminylphosphatidylinositol (R02654__cytop), EC 2.4.1.198
   UDP-N-acetyl-alpha-D-glucosamine + 1-Phosphatidyl-D-myo-inositol ⇌ UDP + N-Acetyl-D-glucosaminylphosphatidylinositol  (cytoplasmic)
   Genes: EGW05714_1 or EGW01663_1 or EGV93282_1 or EGW05713_1
   KEGG R02654

976. 5alpha-Cholestan-3-one + NADP+ <=> Cholest-4-en-3-one + NADPH + H+ (R02610__cytop), EC 1.3.1.22
   NADP+ + 5alpha-Cholestan-3-one ⇌ NADPH + H+ + Cholest-4-en-3-one  (cytoplasmic)
   Genes: EGW11601_1 or EGV91996_1
   KEGG R02610

977. dZDP + ATP <=> dZTP + ADP (R12853__nucl), EC 2.7.4.6
   ATP + dZDP ⇌ dZTP + ADP  (nuclear)
   Genes: EGW04365_1 or EGV99751_1 or EGW01255_1 or EGV93745_1 or EGW11261_1 or EGW02660_1 or EGW08267_1 or EGV92142_1 or EGW04425_1 or EGW13933_1 or EGW05467_1 or EGW08268_1
   KEGG R12853

978. 3 ATP <=> pppA2'p5'A2'p5'A + 2 Diphosphate (R10909__cytop), EC 2.7.7.84
   3 ATP ⇌ 2 Diphosphate + pppA2'p5'A2'p5'A  (cytoplasmic)
   Genes: EGW10604_1 or EGW13232_1 or EGW13869_1 or EGW07417_1 or EGW10603_1 or EGW13226_1 or EGW13227_1 or EGW13230_1 or EGW13228_1 or EGW13225_1 or EGW07414_1 or EGW13229_1 or EGW13231_1 or EGW13233_1
   KEGG R10909

979. 1-Phosphatidyl-1D-myo-inositol 3,4-bisphosphate + H2O <=> 1-Phosphatidyl-1D-myo-inositol 4-phosphate + Orthophosphate (R06875__cytop)
   H2O + 1-Phosphatidyl-1D-myo-inositol 3,4-bisphosphate ⇌ Orthophosphate + 1-Phosphatidyl-1D-myo-inositol 4-phosphate  (cytoplasmic)
   KEGG R06875

980. 3beta-Hydroxysteroid-4alpha-carboxylate + NADP+ <=> 3-Oxosteroid + CO2 + NADPH + H+ (R12406__nucl), EC 1.1.1.170
   3beta-Hydroxysteroid-4alpha-carboxylate + NADP+ ⇌ H+ + 3-Oxosteroid + NADPH + CO2  (nuclear)
   Genes: EGW05091_1 or EGW03873_1
   KEGG R12406

981. 3beta-Hydroxysteroid-4alpha-carboxylate + NAD+ <=> 3-Oxosteroid + NADH + CO2 + H+ (R12366__nucl), EC 1.1.1.170
   3beta-Hydroxysteroid-4alpha-carboxylate + NAD+ ⇌ H+ + 3-Oxosteroid + NADH + CO2  (nuclear)
   Genes: EGW05091_1 or EGW03873_1
   KEGG R12366

982. [eIF5A-precursor]-lysine + Spermidine <=> [eIF5A-precursor]-deoxyhypusine + 1,3-Diaminopropane (R05329__cytop), EC 2.5.1.46
   Spermidine + [eIF5A-precursor]-lysine ⇌ [eIF5A-precursor]-deoxyhypusine + 1,3-Diaminopropane  (cytoplasmic)
   Genes: EGW00593_1
   KEGG R05329

983. Dehydrospermidine + [eIF5A-precursor]-lysine <=> N-(4-Aminobutylidene)-[eIF5A-precursor]-lysine + 1,3-Diaminopropane (R07479__cytop), EC 2.5.1.46
   [eIF5A-precursor]-lysine + Dehydrospermidine ⇌ 1,3-Diaminopropane + N-(4-Aminobutylidene)-[eIF5A-precursor]-lysine  (cytoplasmic)
   Genes: EGW00593_1
   KEGG R07479

984. N-(4-Aminobutylidene)-[eIF5A-precursor]-lysine + NADH + H+ <=> [eIF5A-precursor]-deoxyhypusine + NAD+ (R07478__cytop), EC 2.5.1.46
   NADH + H+ + N-(4-Aminobutylidene)-[eIF5A-precursor]-lysine ⇌ [eIF5A-precursor]-deoxyhypusine + NAD+  (cytoplasmic)
   Genes: EGW00593_1
   KEGG R07478

985. ATP + Arachidonate + CoA <=> AMP + Diphosphate + Arachidonyl-CoA (R01598__pero), EC 6.2.1.15
   ATP + Arachidonate + CoA ⇌ Arachidonyl-CoA + Diphosphate + AMP  (peroxisome)
   Genes: EGW09791_1 or EGV97477_1 or EGW04996_1 or EGW00180_1 or EGV97479_1 or EGV98135_1 or EGW04830_1 or EGW08818_1 or EGW06764_1
   KEGG R01598

986. ATP + 5-Fluorodeoxyuridine monophosphate <=> ADP + 5-Fluorodeoxyuridine diphosphate (R11892__nucl), EC 2.7.4.14
   5-Fluorodeoxyuridine monophosphate + ATP ⇌ 5-Fluorodeoxyuridine diphosphate + ADP  (nuclear)
   Genes: EGV93745_1 or EGW01255_1 or EGV93588_1
   KEGG R11892

987. ATP + 5-Fluorodeoxyuridine diphosphate <=> ADP + 5-Fluorodeoxyuridine triphosphate (R11895__nucl), EC 2.7.4.6
   5-Fluorodeoxyuridine diphosphate + ATP ⇌ ADP + 5-Fluorodeoxyuridine triphosphate  (nuclear)
   Genes: EGW13933_1 or EGV99751_1 or EGW05467_1 or EGW04365_1 or EGW08268_1 or EGV92142_1 or EGW01255_1 or EGW08267_1 or EGW11261_1 or EGW04425_1 or EGV93745_1 or EGW02660_1
   KEGG R11895

988. Leukotriene B4 + NAD+ <=> 12-Keto-leukotriene B4 + H+ + NADH (R03863__cytop), EC 1.3.1.48
   Leukotriene B4 + NAD+ ⇌ NADH + 12-Keto-leukotriene B4 + H+  (cytoplasmic)
   Genes: EGW01642_1 or EGW11190_1 or EGW15272_1
   KEGG R03863

989. Leukotriene B4 + NADP+ <=> 12-Keto-leukotriene B4 + H+ + NADPH (R03864__cytop), EC 1.3.1.48
   NADP+ + Leukotriene B4 ⇌ NADPH + 12-Keto-leukotriene B4 + H+  (cytoplasmic)
   Genes: EGW01642_1 or EGW11190_1 or EGW15272_1
   KEGG R03864